KBase model GCF_000317495.1: Fatty acid elongation
Organism: Crinalium epipsammum PCC 9333
6 reactions and 1 gene.
The model file names no subsystems; reactions are grouped by the subsystem or pathway that their identifiers have in BiGG, VMH, KEGG or MetaCyc, so a group may be only a fragment of its pathway.

1. Hexanoyl-CoA:acetyl-CoA C-acyltransferase (rxn03248_c0), EC 2.3.1.16
   Acetyl-CoA + Hexanoyl-CoA ⇌ CoA + 3-Oxooctanoyl-CoA  (cytosol)
   Genes: CRI9333_RS07170

2. Octanoyl-CoA:acetyl-CoA C-acyltransferase (rxn02680_c0), EC 2.3.1.16
   Acetyl-CoA + Octanoyl-CoA ⇌ CoA + 3-Oxodecanoyl-CoA  (cytosol)
   Genes: CRI9333_RS07170

3. myristoyl-CoA:acetylCoA C-myristoyltransferase (rxn02804_c0), EC 2.3.1.155, 2.3.1.16
   Acetyl-CoA + Myristoyl-CoA ⇌ CoA + 3-Oxopalmitoyl-CoA  (cytosol)
   Genes: CRI9333_RS07170

4. Decanoyl-CoA:acetyl-CoA C-acyltransferase (rxn03243_c0), EC 2.3.1.16
   Acetyl-CoA + Decanoyl-CoA ⇌ CoA + 3-Oxododecanoyl-CoA  (cytosol)
   Genes: CRI9333_RS07170

5. butanoyl-CoA:acetyl-CoA C-butanoyltransferase (rxn00874_c0), EC 2.3.1.16, 2.3.1.9
   Acetyl-CoA + Butyryl-CoA ⇌ CoA + 3-Oxohexanoyl-CoA  (cytosol)
   Genes: CRI9333_RS07170 or CRI9333_RS07170

6. Lauroyl-CoA:acetyl-CoA C-acyltransferase (rxn06510_c0), EC 2.3.1.16
   Acetyl-CoA + Lauroyl-CoA ⇌ CoA + 3-Oxotetradecanoyl-CoA  (cytosol)
   Genes: CRI9333_RS07170